A KEGG organism pathway
Organism: Corynebacterium pseudotuberculosis 316 (Prokaryotes > Bacteria > Actinomycetota > Corynebacterium)
Derived from the reference map by orthology, which does not show that the pathway is active here.

[Reaction sequence 1]
1. D-Galactose <=> alpha-D-Galactose (R10619, EC 5.1.3.3). Catalysed by aldose 1-epimerase: CP316_04190.
2. alpha-D-Galactose => alpha-D-Galactose 1-phosphate. ATP + alpha-D-Galactose <=> ADP + alpha-D-Galactose 1-phosphate (R01092, EC 2.7.1.6). Catalysed by galactokinase: CP316_07585.
3. alpha-D-Galactose 1-phosphate + UDP-glucose <=> UDP-alpha-D-galactose + D-Glucose 1-phosphate. UDP-glucose + alpha-D-Galactose 1-phosphate <=> D-Glucose 1-phosphate + UDP-alpha-D-galactose (R00955, EC 2.7.7.12). Catalysed by UDPglucose--hexose-1-phosphate uridylyltransferase: galT (CP316_04205).
4. UDP-alpha-D-galactose <=> UDP-glucose. UDP-glucose <=> UDP-alpha-D-galactose (R00291, EC 5.1.3.2). Catalysed by UDP-glucose 4-epimerase: galE (CP316_06310).

[Further reactions]
  UDP-alpha-D-galactose <=> UDP-alpha-D-galactofuranose (R00505, EC 5.4.99.9). Catalysed by UDP-galactopyranose mutase: glf (CP316_10160).
  D-Tagatose 6-phosphate <=> D-Tagatose 1,6-bisphosphate. D-Tagatose 6-phosphate + ATP <=> D-Tagatose 1,6-bisphosphate + ADP (R03236, EC 2.7.1.11). Catalysed by ATP-dependent phosphofructokinase / diphosphate-dependent phosphofructokinase: CP316_04560.
  alpha-D-Glucose <=> alpha-D-Glucose 6-phosphate. ATP + alpha-D-Glucose <=> ADP + alpha-D-Glucose 6-phosphate (R01786, EC 2.7.1.2). Catalysed by glucokinase: CP316_07305, CP316_10620.
  Sucrose => D-Glucose + D-Fructose. Sucrose + H2O <=> D-Fructose + D-Glucose (R00801, EC 3.2.1.26). Catalysed by beta-fructofuranosidase: CP316_04090.
  Raffinose => Melibiose. Raffinose + H2O <=> Melibiose + D-Fructose (R02410, EC 3.2.1.26). Catalysed by beta-fructofuranosidase: CP316_04090.
  Stachyose => D-Gal alpha 1->6D-Gal alpha 1->6D-Glucose. Stachyose + H2O <=> D-Gal alpha 1->6D-Gal alpha 1->6D-Glucose + D-Fructose (R03635, EC 3.2.1.26). Catalysed by beta-fructofuranosidase: CP316_04090.
  D-Glucose 1-phosphate <=> UDP-glucose. UTP + D-Glucose 1-phosphate <=> Diphosphate + UDP-glucose (R00289, EC 2.7.7.9). Catalysed by UTP--glucose-1-phosphate uridylyltransferase: CP316_03480.
  D-Glucose 1-phosphate <=> alpha-D-Glucose 6-phosphate (R00959, EC 5.4.2.2). Catalysed by phosphoglucomutase: CP316_08720.

[Compounds on the reference map, across all species]
UDP-glucose; D-Glucose; UDP-alpha-D-galactose; D-Fructose 6-phosphate; Sucrose; D-Fructose; D-Glucose 1-phosphate; Glycerone phosphate; Glycerol; D-Glyceraldehyde 3-phosphate; D-Galactose; myo-Inositol; D-Mannose; Lactose; alpha-D-Glucose; alpha-D-Galactose 1-phosphate; Raffinose; D-Glyceraldehyde; alpha-D-Glucose 6-phosphate; D-Sorbitol; D-Tagatose; D-Galactonate; alpha-D-Galactose; D-Tagatose 6-phosphate; D-Galactose 6-phosphate; N-Acetyl-D-galactosamine; 2-Dehydro-3-deoxy-D-galactonate; alpha-D-Galactosyl-(1->3)-1D-myo-inositol; 2-Dehydro-3-deoxy-6-phospho-D-galactonate; Stachyose; Galactitol; D-Galactosamine; D-Galactono-1,5-lactone; D-Galactono-1,4-lactone; UDP-alpha-D-galactofuranose; D-Tagatose 1,6-bisphosphate; Lactose 6'-phosphate; Melibiitol; Epimelibiose; 3-beta-D-Galactosyl-sn-glycerol; Melibiose; D-Gal alpha 1->6D-Gal alpha 1->6D-Glucose; Galactan; Galactitol 1-phosphate; N-Acetyl-D-galactosamine 6-phosphate; D-Galactosamine 6-phosphate

Name of this pathway: Galactose metabolism - Corynebacterium pseudotuberculosis 316
KEGG pathway cpg00052
Class: Metabolism > Carbohydrate metabolism

[Modules complete in this genome]
  Galactose degradation, Leloir pathway, galactose => alpha-D-glucose-1P (M00632)
  UDP-Gal biosynthesis, Gal => UDP-Gal (M00554)
  UDP-Galf biosynthesis, UDP-Glc => UDP-Galf (M01004)

[Related pathways]
  Glycolysis / Gluconeogenesis; Pentose phosphate pathway; Pentose and glucuronate interconversions; Fructose and mannose metabolism; Amino sugar and nucleotide sugar metabolism
